Path2Models BMID000000140716: Fatty acid degradation
Organism: Synechocystis sp. PCC 6803 substr. PCC-N
5 reactions and 7 genes.
The model assigns no subsystems; reactions are grouped by the KEGG pathway of their KEGG reaction, so a group may be only a fragment of its pathway. Arrows are two-way because the pipeline did not curate directions.

1. butanoyl-CoA:acetyl-CoA C-butanoyltransferase (MNXR343_i), EC 2.3.1.155, 2.3.1.16, 2.3.1.9
   CoA + 3-oxohexanoyl-CoA ⇌ acetyl-CoA(4-) + butanoyl-CoA  (intracellular)
   Genes: SYNPCCN_1305

2. Acetyl-CoA:acetyl-CoA C-acetyltransferase (MNXR341_i), EC 2.3.1.16, 2.3.1.9
   CoA + acetoacetyl-CoA(4-) ⇌ 2 acetyl-CoA(4-)  (intracellular)
   Genes: SYNPCCN_1305

3. Palmitate:CoA ligase (AMP-forming) (MNXR2003_i), EC 6.2.1.12, 6.2.1.3
   diphosphate(3-) + AMP + palmitoyl-CoA ⇌ palmitate + CoA + ATP  (intracellular)
   Genes: SYNPCCN_0448 or MetaCyc_GJOT_454_MONOMER

4. primary_alcohol:NAD+ oxidoreductase (MNXR5765_i), EC 1.1.1.1, 1.1.1.71
   H(+) + NADH(2-) + aldehyde ⇌ NAD(+) + a primary alcohol  (intracellular)
   Genes: SYNPCCN_0589 or MetaCyc_GJOT_1851_MONOMER or MetaCyc_GJOT_3191_MONOMER

5. Aldehyde:NAD+ oxidoreductase (MNXR5569_i), EC 1.2.1.3, 1.2.1.5
   H2O + aldehyde + NAD(+) ⇌ 2 H(+) + NADH(2-) + fatty acid anion  (intracellular)
   Genes: MetaCyc_GJOT_2647_MONOMER